One subsystem of Rhodoferax_mE_1_nex (diana-sz/community_ecms), a genome-scale metabolic model of an organism or community that the file does not name: 770 reactions (part 3 of 3).

504. dihydroorotic acid (menaquinone-8)
   (S)-Dihydroorotate + Menaquinone 8 → Menaquinol 8 + Orotate  (cytosol)

505. Glycolate oxidase
   2-Demethylmenaquinone 8 + Glycolate → 2-Demethylmenaquinol 8 + Glyoxylate  (cytosol)

506. glycolate transport via proton symport, reversible
   Glycolate [extracellular space] + H+ [extracellular space] ⇌ Glycolate [cytosol] + H+ [cytosol]

507. propionate transport in/out via proton symport
   H+ [extracellular space] + Propionate (n-C3:0) [extracellular space] ⇌ H+ [cytosol] + Propionate (n-C3:0) [cytosol]

508. succinate-semialdehyde dehydrogenase (NADP), EC 1.2.1.16, 1.2.1.79
   H2O + NADP+ + Succinic semialdehyde → 2 H+ + NADPH + Succinate  (cytosol)

509. lysine 2,3-aminomutase, EC 5.4.3.2
   lys-L ⇌ (3S)-3,6-Diaminohexanoate  (cytosol)

510. Lysyl-tRNA synthetase, EC 6.1.1.6
   ATP C10H12N5O13P3 + lys-L + TRNA(Lys) → AMP + L-Lysine-tRNA (Lys) + Diphosphate  (cytosol)

511. histidinol-phosphatase, EC 3.1.3.15
   H2O + L-Histidinol phosphate → L-Histidinol + Phosphate  (cytosol)

512. histidinol dehydrogenase, EC 1.1.1.23
   H2O + L-Histidinol + 2 NAD+ → 3 H+ + his-L + 2 NADH  (cytosol)

513. Histidyl-tRNA synthetase, EC 6.1.1.21
   ATP C10H12N5O13P3 + his-L + TRNA(His) → AMP + L-Histidyl-tRNA(His) + Diphosphate  (cytosol)

514. Prolyl-tRNA synthetase, EC 6.1.1.15
   ATP C10H12N5O13P3 + pro-L + TRNA(Pro) → AMP + Diphosphate + L-Prolyl-tRNA(Pro)  (cytosol)

515. L-proline:Na+ symporter
   Sodium [extracellular space] + pro-L [extracellular space] ⇌ Sodium [cytosol] + pro-L [cytosol]

516. Cysteinyl-tRNA synthetase, EC 6.1.1.15, 6.1.1.16
   ATP C10H12N5O13P3 + cys-L + TRNA(Cys) → AMP + L-Cysteinyl-tRNA(Cys) + Diphosphate  (cytosol)

517. Tryptophanase (L-cysteine), EC 4.4.1.1, 4.4.1.28, 4.4.1.8
   cys-L + H2O → Hydrogen sulfide + H+ + Ammonium + Pyruvate  (cytosol)

518. cystathionine b-lyase, EC 4.4.1.8
   cysth-L + H2O → hcys-L + Ammonium + Pyruvate  (cytosol)

519. Undecaprenyl diphosphate synthase, EC 2.5.1, 2.5.1.31, 2.5.1.
   Farnesyl diphosphate + 8 Isopentenyl diphosphate → 8 Diphosphate + Undecaprenyl diphosphate  (cytosol)

520. 1-hydroxy-2-methyl-2-(E)-butenyl 4-diphosphate reductase (ipdp), EC 1.17.1.2
   1-hydroxy-2-methyl-2-(E)-butenyl 4-diphosphate + H+ + NADH → H2O + Isopentenyl diphosphate + NAD+  (cytosol)

521. Isoleucyl-tRNA synthetase, EC 6.1.1.5
   ATP C10H12N5O13P3 + ile-L + TRNA(Ile) → AMP + L-Isoleucyl-tRNA(Ile) + Diphosphate  (cytosol)

522. Phenylalanyl-tRNA synthetase, EC 6.1.1.20
   ATP C10H12N5O13P3 + phe-L + TRNA(Phe) → AMP + L-Phenylalanyl-tRNA(Phe) + Diphosphate  (cytosol)

523. Threonyl-tRNA synthetase, EC 6.1.1.3
   ATP C10H12N5O13P3 + thr-L + TRNA(Thr) → AMP + Diphosphate + L-Threonyl-tRNA(Thr)  (cytosol)

524. Tyrosyl-tRNA synthetase, EC 6.1.1.1
   ATP C10H12N5O13P3 + TRNA(Tyr) + tyr-L → AMP + Diphosphate + L-Tyrosyl-tRNA(Tyr)  (cytosol)

525. Valyl-tRNA synthetase, EC 6.1.1.9
   ATP C10H12N5O13P3 + TRNA(Val) + val-L → AMP + Diphosphate + L-Valyl-tRNA(Val)  (cytosol)

526. hydroxymethylpyrimidine kinase (UTP)
   4-Amino-5-hydroxymethyl-2-methylpyrimidine + UTP C9H11N2O15P3 → 4-Amino-2-methyl-5-phosphomethylpyrimidine + H+ + UDP C9H11N2O12P2  (cytosol)

527. Amylomaltase (maltotriose), EC 2.4.1.25
   Maltose + Maltotriose → glc-D + Maltotetraose  (cytosol)

528. Amylomaltase (maltotetraose), EC 2.4.1.25
   Maltose + Maltotetraose → glc-D + Maltopentaose  (cytosol)

529. Amylomaltase (maltopentaose), EC 2.4.1.25
   Maltose + Maltopentaose → glc-D + Maltohexaose  (cytosol)

530. Amylomaltase (maltohexaose), EC 2.4.1.25
   Maltose + Maltohexaose → glc-D + Maltoheptaose  (cytosol)

531. Maltodextrin phosphorylase (maltoheptaose), EC 2.4.1.1
   Maltoheptaose + Phosphate ⇌ D-Glucose 1-phosphate + Maltohexaose  (cytosol)

532. Maltodextrin phosphorylase (maltopentaose), EC 2.4.1.1
   Maltopentaose + Phosphate ⇌ D-Glucose 1-phosphate + Maltotetraose  (cytosol)

533. Maltodextrin phosphorylase (maltohexaose), EC 2.4.1.1
   Maltohexaose + Phosphate ⇌ D-Glucose 1-phosphate + Maltopentaose  (cytosol)

534. glucose-1-phosphate adenylyltransferase, EC 2.7.7.27
   ATP C10H12N5O13P3 + D-Glucose 1-phosphate + H+ → ADPglucose + Diphosphate  (cytosol)

535. glycogen synthase (ADPGlc), EC 2.4.1.21
   ADPglucose → ADP C10H12N5O10P2 + Glycogen C6H10O5 + H+  (cytosol)

536. glycogen phosphorylase
   Glycogen C6H10O5 + Phosphate → D-Glucose 1-phosphate  (cytosol)

537. galactonate dehydratase, EC 4.2.1.140, 4.2.1.6
   galctn-D → 2-Dehydro-3-deoxy-D-galactonate + H2O  (cytosol)

538. 2-dehydro-3-deoxygalactonokinase, EC 2.7.1.178, 2.7.1.58
   2-Dehydro-3-deoxy-D-galactonate + ATP C10H12N5O13P3 → 2-Dehydro-3-deoxy-D-galactonate 6-phosphate + ADP C10H12N5O10P2 + H+  (cytosol)

539. 2-dehydro-3-deoxy-6-phosphogalactonate aldolase
   2-Dehydro-3-deoxy-D-galactonate 6-phosphate → Glyceraldehyde 3-phosphate + Pyruvate  (cytosol)

540. gluconokinase, EC 2.7.1.12
   ATP C10H12N5O13P3 + glcn-D → 6-Phospho-D-gluconate + ADP C10H12N5O10P2 + H+  (cytosol)

541. phosphogluconate dehydrogenase
   6-Phospho-D-gluconate + NADP+ → CO2 + NADPH + ru5p-D  (cytosol)

542. arabinose-5-phosphate isomerase, EC 5.3.1.13
   ru5p-D ⇌ D-Arabinose 5-phosphate  (cytosol)

543. Phosphoribulokinase
   ATP C10H12N5O13P3 + ru5p-D → ADP C10H12N5O10P2 + H+ + D-Ribulose 1,5-bisphosphate  (cytosol)

544. ribulose 5-phosphate 3-epimerase, EC 5.1.3.1
   ru5p-D ⇌ xu5p-D  (cytosol)

545. ribose-5-phosphate isomerase, EC 5.3.1.6
   Alpha-D-Ribose 5-phosphate ⇌ ru5p-D  (cytosol)

546. 3,4-Dihydroxy-2-butanone-4-phosphate synthase, EC 4.1.99.12
   ru5p-D → 3,4-dihydroxy-2-butanone 4-phosphate + Formate + H+  (cytosol)

547. riboflavin synthase, EC 2.5.1.78, 2.5.1.9
   4-(1-D-Ribitylamino)-5-aminouracil + 3,4-dihydroxy-2-butanone 4-phosphate → 6,7-Dimethyl-8-(1-D-ribityl)lumazine + 2 H2O + Phosphate  (cytosol)

548. riboflavin synthase, EC 2.5.1.9
   2 6,7-Dimethyl-8-(1-D-ribityl)lumazine → 4-(1-D-Ribitylamino)-5-aminouracil + Riboflavin C17H20N4O6  (cytosol)

549. riboflavin kinase, EC 2.7.1.26
   ATP C10H12N5O13P3 + Riboflavin C17H20N4O6 → ADP C10H12N5O10P2 + FMN + H+  (cytosol)

550. FMN adenylyltransferase, EC 2.7.7.2
   ATP C10H12N5O13P3 + FMN + H+ → FAD + Diphosphate  (cytosol)

551. nicotinate-nucleotide-dimethylbenzimidazole phosphoribosyltransferase
   Riboflavin C17H20N4O6 → 5,6-Dimethylbenzimidazole + unknown1  (cytosol)

552. phosphogluconate dehydratase
   6-Phospho-D-gluconate → 2-Dehydro-3-deoxy-D-gluconate 6-phosphate + H2O  (cytosol)

553. 2-dehydro-3-deoxy-phosphogluconate aldolase, EC 4.1.2.14, 4.1.2.55
   2-Dehydro-3-deoxy-D-gluconate 6-phosphate → Glyceraldehyde 3-phosphate + Pyruvate  (cytosol)

554. 4-hydroxy-2-oxovalerate aldolase
   4h2oxv → Acetaldehyde + Pyruvate  (cytosol)

555. hydroxypyruvate reductase, EC 1.1.1.26, 1.1.1.29, 1.1.1.81
   H+ + Hydroxypyruvate + NADH → (R)-Glycerate + NAD+  (cytosol)

556. glycerate kinase, EC 2.7.1.31
   ATP C10H12N5O13P3 + (R)-Glycerate → 3-Phospho-D-glycerate + ADP C10H12N5O10P2 + H+  (cytosol)

557. glycerate dehydrogenase
   H+ + Hydroxypyruvate + NADH ⇌ (R)-Glycerate + NAD+  (cytosol)

558. hydroxypyruvate reductase, EC 1.1.1, 1.1.1.79, 1.1.1.81
   H+ + Hydroxypyruvate + NADPH → (R)-Glycerate + NADP+  (cytosol)

559. Hexosaminidase, EC 3.2.1.52
   Chitobiose C16H28N2O11 + H2O → 2 N-Acetyl-D-glucosamine  (cytosol)

560. lactase, EC 3.2.1.108, 3.2.1.23
   H2O + Lactose → D-Galactose + glc-D  (cytosol)

561. 2-methylisocitrate hydratase
   Cis-2-Methylaconitate + H2O → Methylisocitrate  (cytosol)

562. phosphoglycolate phosphatase, EC 3.1.3.18
   2-Phosphoglycolate + H2O → Glycolate + Phosphate  (cytosol)

563. phosphomannomutase, EC 5.4.2.8
   D-Mannose 1-phosphate ⇌ D-Mannose 6-phosphate  (cytosol)

564. creatininase
   Creatinine + H2O → Creatine cytosol  (cytosol)

565. dihydroxy-acid dehydratase (2,3-dihydroxy-3-methylbutanoate), EC 4.2.1.9
   (R)-2,3-Dihydroxy-3-methylbutanoate → 3-Methyl-2-oxobutanoate + H2O  (cytosol)

566. homoserine dehydrogenase (NADPH), EC 1.1.1.3
   hom-L + NADP+ ⇌ L-Aspartate 4-semialdehyde + H+ + NADPH  (cytosol)

567. 3-isopropylmalate dehydrogenase, EC 1.1.1.85
   3-Carboxy-2-hydroxy-4-methylpentanoate + NAD+ → 3-Carboxy-4-methyl-2-oxopentanoate + H+ + NADH  (cytosol)

568. 2-Oxo-4-methyl-3-carboxypentanoate decarboxylation, EC 1.1.1.85
   3-Carboxy-4-methyl-2-oxopentanoate + H+ → 4-Methyl-2-oxopentanoate + CO2  (cytosol)

569. 2-oxoisovalerate dehydrogenase (acylating; 4-methyl-2-oxopentaoate)
   4-Methyl-2-oxopentanoate + CoA + NAD+ ⇌ CO2 + Isovaleryl-CoA + NADH  (cytosol)

570. acyl-CoA dehydrogenase (isovaleryl-CoA)
   Isovaleryl-CoA + NAD+ → 3-Methylbut-2-enoyl-CoA + H+ + NADH  (cytosol)

571. L-allo-threonine aldolase
   thr-LA → Acetaldehyde + Glycine  (cytosol)

572. D-alanyl-aminopeptidase, EC 3.4.13.22
   D-Alanyl-D-alanine + H2O → 2 ala-D  (extracellular space)

573. formylmethionine deformylase, EC 3.5.1.31
   N Formyl L methionine + H2O → Formate + met-L  (cytosol)

574. gamma-glutamyltransferase, EC 3.4.19, 3.4.19.13
   Reduced glutathione + H2O → Cys Gly + glu-L  (extracellular space)

575. methylmalonate-semialdehyde dehydrogenase (propanol), EC 1.2.1.87
   CoA + NAD+ + Propanal → H+ + NADH + Propanoyl-CoA  (cytosol)

576. methylmalonate-semialdehyde dehydrogenase (malonic semialdehyde), EC 1.2.1, 1.2.1.18, 1.2.1.27
   CoA + Malonate semialdehyde + NAD+ → Acetyl-CoA + CO2 + NADH  (cytosol)

577. inorganic diphosphatase, EC 3.6.1.1
   H2O + Diphosphate → H+ + 2 Phosphate  (cytosol)

578. 5-methylthioribose kinase, EC 2.7.1.100
   5-Methylthio-D-ribose + ATP C10H12N5O13P3 → 5-Methylthio-5-deoxy-D-ribose 1-phosphate + ADP C10H12N5O10P2 + H+  (cytosol)

579. phenylacetate-CoA ligase, EC 6.2.1.30
   ATP C10H12N5O13P3 + CoA + Phenethyl acetate → AMP + Phenylacetyl-CoA + Diphosphate  (cytosol)

580. 3-Fumarylpyruvate acylhydrolase
   3fpyr + H2O → Fumarate + H+ + Pyruvate  (cytosol)

581. 3-carboxy-cis,cis-muconate cycloisomerase
   2c25dho ⇌ 3cmuc + H+  (cytosol)

582. CDP-glucose 4,6-dehydratase
   CDP-glucose ⇌ cdpddg + H2O  (cytosol)

583. L-sorbosone dehydrogenase
   NADP+ + D-Sorbitol 6-phosphate → H+ + NADPH + Sorbose 1-phosphate  (cytosol)

584. beta-glucosidase (cellobiose), EC 3.2.1.21, 3.2.1.74
   Cellobiose + H2O → 2 glc-D  (extracellular space)

585. D-glucose transport via ABC system, EC 3.6.3.17
   ATP C10H12N5O13P3 [cytosol] + glc-D [extracellular space] + H2O [cytosol] → ADP C10H12N5O10P2 [cytosol] + glc-D [cytosol] + H+ [cytosol] + Phosphate [cytosol]

586. galactarate dehydratase, EC 4.2.1.42
   galctr-D → 5 Dehydro 4 deoxy D glucarate C6H6O7 + H2O  (cytosol)

587. 5-dehydro-4-deoxyglucarate aldolase, EC 4.1.2.20
   5 Dehydro 4 deoxy D glucarate C6H6O7 → 2 Hydroxy 3 oxopropanoate + Pyruvate  (cytosol)

588. 1,4-alpha-glucan branching enzyme
   1 4 alpha D Glucosyl n C6H12O6 → Glycogen C6H10O5  (cytosol)

589. D-malate dehydrogenase (NAD)
   mal-D + NAD+ → CO2 + NADH + Pyruvate  (cytosol)

590. D-mannonate hydrolyase, EC 4.2.1.8
   D-Mannonate → 2-Dehydro-3-deoxy-D-gluconate + H2O  (cytosol)

591. 2-dehydro-3-deoxy-D-gluconate transport via proton symport, reversible
   2-Dehydro-3-deoxy-D-gluconate [extracellular space] + H+ [extracellular space] ⇌ 2-Dehydro-3-deoxy-D-gluconate [cytosol] + H+ [cytosol]

592. ethanolamine ammonia-lyase, EC 4.3.1.7
   Ethanolamine → Acetaldehyde + Ammonium  (cytosol)

593. GDPmannose 4,6-dehydratase
   GDP D mannose C16H23N5O16P2 → gdpddm + H2O  (cytosol)

594. GDP-4-dehydro-6-deoxy-D-mannose epimerase, EC 5
   gdpddm ⇌ GDP-4-oxo-L-fucose  (cytosol)

595. GDP-4-oxo-L-fucose reductase, EC 1.1.1.271
   GDP-4-oxo-L-fucose + H+ + NADPH → GDP-L-fucose + NADP+  (cytosol)

596. mannose-1-phosphate guanylyltransferase (GDP), EC 2.7.7.22
   GDP C10H12N5O11P2 + H+ + D-Mannose 1-phosphate → GDP D mannose C16H23N5O16P2 + Phosphate  (cytosol)

597. myo-inositol 1-phosphatase, EC 3.1.3.25
   H2O + mi1p-D → Myo-Inositol + Phosphate  (cytosol)

598. mercury(II) reductase
   Mercury charged 2 + NADPH ⇌ H+ + Mercury (uncharged) + NADP+  (cytosol)

599. 1,3-propanediol dehydrogenase
   1,3-Propanediol + NAD+ ⇌ 3-Hydroxypropanal + H+ + NADH  (cytosol)

600. acyl-carrier protein synthase, EC 2.7.8.7
   Apoprotein + CoA → ACP + H+ + Adenosine 3',5'-bisphosphate  (cytosol)

601. GTP cyclohydrolase I, EC 3.5.4.16
   GTP C10H12N5O14P3 + H2O → 2-Amino-4-hydroxy-6-(erythro-1,2,3-trihydroxypropyl)dihydropteridine triphosphate + Formate + H+  (cytosol)

602. Dihydroneopterin triphosphate pyrophosphatase, EC 3.6.1.67
   2-Amino-4-hydroxy-6-(erythro-1,2,3-trihydroxypropyl)dihydropteridine triphosphate + H2O → Dihydroneopterin monophosphate + H+ + Diphosphate  (cytosol)

603. Dihydroneopterin monophosphate dephosphorylase, EC 3.6.1, 3.6.1.-
   Dihydroneopterin monophosphate + H2O → Dihydroneopterin + Phosphate  (cytosol)

604. dihydroneopterin aldolase
   Dihydroneopterin → 2 Amino 4 hydroxy 6 hydroxymethyl 7 8 dihydropteridine + Glycolaldehyde  (cytosol)

605. 2-amino-4-hydroxy-6-hydroxymethyldihydropteridine diphosphokinase
   2 Amino 4 hydroxy 6 hydroxymethyl 7 8 dihydropteridine + ATP C10H12N5O13P3 → 2 Amino 4 hydroxy 6 hydroxymethyl 7 8 dihydropteridine diphosphate + AMP + H+  (cytosol)

606. Glycolaldehyde dehydrogenase, EC 1.2.1.21
   Glycolaldehyde + H2O + NAD+ → Glycolate + 2 H+ + NADH  (cytosol)

607. hydroxyethylthiazole kinase, EC 2.7.1.50
   4-Methyl-5-(2-hydroxyethyl)-thiazole + ATP C10H12N5O13P3 → 4-Methyl-5-(2-phosphoethyl)-thiazole + ADP C10H12N5O10P2 + H+  (cytosol)

608. 4a-hydroxytetrahydrobiopterin dehydratase
   5678thh → 78dhp + H2O  (cytosol)

609. NAD diphosphatase, EC 3.6.1.22, 3.6.1.9
   H2O + NAD+ → AMP + 2 H+ + NMN  (cytosol)

610. nicotinamide-nucleotide adenylyltransferase, EC 2.7.7.1, 2.7.7.18
   ATP C10H12N5O13P3 + H+ + NMN → NAD+ + Diphosphate  (cytosol)

611. NAD kinase, EC 2.7.1.23
   ATP C10H12N5O13P3 + NAD+ → ADP C10H12N5O10P2 + H+ + NADP+  (cytosol)

612. hydrogen dehydrogenase, EC 1.1.1.23
   Hydrogen + NAD+ ⇌ H+ + NADH  (cytosol)

613. hydrogen dehydrogenase menquinone (2 H+)
   Hydrogen [extracellular space] + 2 H+ [cytosol] + Menaquinone 7 [cytosol] → 2 H+ [extracellular space] + Menaquinol 7 [cytosol]

614. 3R)-3-Hydroxydodecanoyl-[acyl-carrier-protein]:NADP+ oxidoreductase
   3-oxododecanoyl-acp + H+ + NADPH → R 3 Hydroxydodecanoyl acyl carrier protein C12H23O2X + NADP+  (cytosol)

615. (3R)-3-Hydroxydecanoyl-[acyl-carrier-protein]:NADP+ oxidoreductase
   3 Oxodecanoyl acyl carrier protein C10H17O2X + H+ + NADPH → 3R 3 Hydroxydecanoyl acyl carrier protein C10H19O2X + NADP+  (cytosol)

616. (3R)-3-Hydroxypalmitoyl-[acyl-carrier-protein]:NADP+ oxidoreductase
   3-oxohexadecanoyl-acp + H+ + NADPH → R-3-hydroxypalmitoyl-acyl-carrierprotein- + NADP+  (cytosol)

617. (3R)-3-Hydroxyhexanoyl-[acyl-carrier-protein]:NADP+ oxidoreductase
   3 Oxohexanoyl acyl carrier protein C6H9O2X + H+ + NADPH → R 3 Hydroxyhexanoyl acp C6H11O2X + NADP+  (cytosol)

618. (3R)-3-Hydroxyoctanoyl-[acyl-carrier-protein]:NADP+ oxidoreductase
   3-oxooctanoyl-acp + H+ + NADPH → R-3-Hydroxyoctanoyl-acyl-carrier protein + NADP+  (cytosol)

619. (3R)-3-Hydroxyoctadecanoyl-[acyl-carrier-protein]:NADP+ oxidoreductase
   3 Oxooctadecanoyl acp + H+ + NADPH → 3R 3 Hydroxyoctadecanoyl acyl carrier protein + NADP+  (cytosol)

620. 3R)-3-Hydroxytetradecanoyl-[acyl-carrier-protein]:NADP+ oxidoreductase
   3 Oxotetradecanoyl acyl carrier protein C14H25O2X + H+ + NADPH → 3R 3 Hydroxytetradecanoyl acyl carrier protein C14H27O2X + NADP+  (cytosol)

621. 3-hydroxybutyrate dehydrogenase
   3hbut-R + NAD+ ⇌ Acetoacetate + H+ + NADH  (cytosol)

622. S-Formylglutathione hydrolase
   fglut-S + H2O → Formate + Reduced glutathione + H+  (cytosol)

623. tartrate dehydrogenase, EC 1.1.1.93
   NAD+ + tartr-L ⇌ H+ + NADH + Oxaloglycolate  (cytosol)

624. tartrate dehydrogenase, EC 1.1.1.93
   NAD+ + Meso Tartaric acid ⇌ H+ + NADH + Oxaloglycolate  (cytosol)

625. N-acetylmuramoyl-L-alanine amidase, EC 3.5.1.28
   N-Acetyl-D-muramoyl-L-alanine + H2O → N-Acetyl-D-muramoate + ala-L  (cytosol)

626. fatty-acid--CoA ligase (Iso-C14:0)
   ATP C10H12N5O13P3 + CoA + Fatty acid (Iso-C14:0) ⇌ AMP + Iso C140 CoA C35H58N7O17P3S1 + Diphosphate  (cytosol)

627. fatty-acid--CoA ligase (anteiso-C15:0)
   ATP C10H12N5O13P3 + CoA + Fatty acid (Anteiso-C15:0) ⇌ AMP + Anteiso C150 CoA C36H60N7O17P3S1 + Diphosphate  (cytosol)

628. fatty-acid--CoA ligase (Iso-C15:0)
   ATP C10H12N5O13P3 + CoA + Fatty acid (Iso-C15:0) ⇌ AMP + Iso C150 CoA C36H60N7O17P3S1 + Diphosphate  (cytosol)

629. fatty-acid--CoA ligase (hexadecanoate), EC 6.2.1.3
   ATP C10H12N5O13P3 + CoA + Hexadecanoate (n-C16:0) ⇌ AMP + Palmitoyl-CoA (n-C16:0CoA) + Diphosphate  (cytosol)

630. fatty-acid--CoA ligase (Iso-C16:0)
   ATP C10H12N5O13P3 + CoA + Fatty acid (iso-C16:0) ⇌ AMP + Iso C160 CoA C37H62N7O17P3S1 + Diphosphate  (cytosol)

631. fatty-acid--CoA ligase (hexadecenoate)
   ATP C10H12N5O13P3 + CoA + Hexadecenoate (n-C16:1) ⇌ AMP + Hexadecenoyl-CoA (n-C16:1CoA) + Diphosphate  (cytosol)

632. fatty-acid--CoA ligase (Iso-C16:1)
   ATP C10H12N5O13P3 + CoA + Fatty acid (Iso-C16:1) ⇌ AMP + Iso C161 CoA C37H60N7O17P3S1 + Diphosphate  (cytosol)

633. fatty-acid--CoA ligase (anteiso-C17:0)
   ATP C10H12N5O13P3 + CoA + Fatty acid (Anteiso-C17:0) ⇌ AMP + Anteiso C170 CoA C38H64N7O17P3S1 + Diphosphate  (cytosol)

634. fatty-acid--CoA ligase (Iso-C17:0)
   ATP C10H12N5O13P3 + CoA + Fatty acid (Iso-C17:0) ⇌ AMP + Iso C170 CoA C38H64N7O17P3S1 + Diphosphate  (cytosol)

635. fatty-acid--CoA ligase (anteiso-C17:1)
   ATP C10H12N5O13P3 + CoA + Fatty acid (Anteiso-C17:1) ⇌ AMP + Anteiso C171 CoA C38H62N7O17P3S1 + Diphosphate  (cytosol)

636. fatty-acid--CoA ligase (Iso-C17:1)
   ATP C10H12N5O13P3 + CoA + Fatty acid (Iso-C17:1) ⇌ AMP + Iso C171 CoA C38H62N7O17P3S1 + Diphosphate  (cytosol)

637. fatty-acid--CoA ligase (octadecanoate), EC 6.2.1.3
   ATP C10H12N5O13P3 + CoA + Octadecanoate (n-C18:0) ⇌ AMP + Diphosphate + Stearyl CoA n C180CoA C39H66N7O17P3S  (cytosol)

638. fatty-acid--CoA ligase (octadecenoate)
   ATP C10H12N5O13P3 + CoA + Octadecenoate (n-C18:1) ⇌ AMP + Octadecenoyl-CoA (n-C18:1CoA) + Diphosphate  (cytosol)

639. 3-hydroxyacyl-CoA dehydrogenase (2-Methylacetoacetyl-CoA), EC 1.1.1.35
   (S)-3-Hydroxy-2-methylbutyryl-CoA + NAD+ ⇌ 2-Methyl-3-acetoacetyl-CoA + H+ + NADH  (cytosol)

640. 3-hydroxyacyl-CoA dehydrogenase
   3-Hydroxy-2-methylpropanoate + NAD+ → H+ + S Methylmalonate semialdehyde C4H5O3 + NADH  (cytosol)

641. methylmalonate-semialdehyde dehydrogenase (acylating)
   CoA + S Methylmalonate semialdehyde C4H5O3 + NAD+ → CO2 + NADH + Propanoyl-CoA  (cytosol)

642. hydroxymethylglutaryl-CoA lyase, EC 4.1.3.4
   Hydroxymethylglutaryl CoA → Acetoacetate + Acetyl-CoA  (cytosol)

643. allantoicase
   Allantoate + H2O → (-)-Ureidoglycolate + Urea  (cytosol)

644. Cytosine deaminase, EC 3.5.4.1
   Cytosine + H2O + H+ → Ammonium + Uracil  (cytosol)

645. purine-nucleoside phosphatase (deoxyuridine), EC 2.4.2.1, 2.4.2.2, 2.4.2.3
   Deoxyuridine + Phosphate ⇌ 2-Deoxy-D-ribose 1-phosphate + Uracil  (cytosol)

646. thymidine phosphorylase, EC 2.4.2.2, 2.4.2.4
   Phosphate + Thymidine ⇌ 2-Deoxy-D-ribose 1-phosphate + Thymine  (cytosol)

647. 5-Methylcytosine aminohydrolase
   5-Methylcytosine + H2O + H+ ⇌ Ammonium + Thymine  (cytosol)

648. pyrimidine-nucleoside phosphorylase (uracil)
   Phosphate + Uridine ⇌ Alpha-D-Ribose 1-phosphate + Uracil  (cytosol)

649. pyrimidine-nucleoside phosphorylase (cytosine)
   Cytosine + Alpha-D-Ribose 1-phosphate ⇌ Cytidine + Phosphate  (cytosol)

650. uracil transport in/out via proton symport
   H+ [extracellular space] + Uracil [extracellular space] ⇌ H+ [cytosol] + Uracil [cytosol]

651. dITP pyrophosphatase
   DITP(4-) + H2O → DIMP C10H12N4O7P + Diphosphate  (cytosol)

652. orotidine-5'-phosphate decarboxylase, EC 4.1.1.23
   H+ + Orotidine 5'-phosphate → CO2 + UMP  (cytosol)

653. XTP pyrophosphatase
   H2O + XTP → H+ + Diphosphate + Xanthosine 5'-phosphate  (cytosol)

654. adenylate kinase, EC 2.7.4.3
   AMP + ATP C10H12N5O13P3 ⇌ 2 ADP C10H12N5O10P2  (cytosol)

655. guanylate kinase (aMP:gTP), EC 2.7.4.10, 2.7.4.4
   AMP + GTP C10H12N5O14P3 ⇌ ADP C10H12N5O10P2 + GDP C10H12N5O11P2  (cytosol)

656. adentylate kinase (ITP)
   AMP + ITP C10H11N4O14P3 ⇌ ADP C10H12N5O10P2 + IDP C10H11N4O11P2  (cytosol)

657. AMP nucleosidase, EC 3.2.2.4
   AMP + H2O → Adenine + Alpha-D-Ribose 5-phosphate  (cytosol)

658. bis(5'-nucleosyl)-tetraphosphatase, EC 3.6.1.41
   P1,P4-Bis(5'-adenosyl) tetraphosphate + H2O → 2 ADP C10H12N5O10P2 + 2 H+  (cytosol)

659. Ap5A hydrolase, EC 3.6.1.61
   P1,P5-Bis(5'-adenosyl) pentaphosphate + H2O → ADP C10H12N5O10P2 + ATP C10H12N5O13P3 + 2 H+  (cytosol)

660. Deoxyadenosine deaminase, EC 3.5.4.4
   dad-2 + H2O + H+ → Deoxyinosine + Ammonium  (cytosol)

661. deoxyuridine kinase (ATP:Deoxyuridine), EC 2.7.1.145, 2.7.1.21
   ATP C10H12N5O13P3 + Deoxyuridine → ADP C10H12N5O10P2 + DUMP + H+  (cytosol)

662. Gp4G hydrolase
   P1,P4-Bis(5'-guanosyl) tetraphosphate + H2O → 2 GDP C10H12N5O11P2 + 2 H+  (cytosol)

663. guanine deaminase, EC 3.5.4.3
   Guanine + H2O + H+ → Ammonium + Xanthine  (cytosol)

664. nucleoside-diphosphate kinase (ATP:GDP), EC 2.7.4.6
   ATP C10H12N5O13P3 + GDP C10H12N5O11P2 ⇌ ADP C10H12N5O10P2 + GTP C10H12N5O14P3  (cytosol)

665. thymidine kinase (ATP:thymidine), EC 2.7.1.145, 2.7.1.21
   ATP C10H12N5O13P3 + Thymidine → ADP C10H12N5O10P2 + DTMP + H+  (cytosol)

666. cardiolipin synthetase
   cdpdag + pgly → cdlp + CMP + H+  (cytosol)

667. GTP diphosphokinase, EC 2.7.6.5
   ATP C10H12N5O13P3 + GTP C10H12N5O14P3 → AMP + Guanosine 3'-diphosphate 5'-triphosphate + H+  (cytosol)

668. 2-nitropropane dioxygenase, EC 1.13.11.32, 1.13.12.16
   2 2-Nitropropane + O2 → 2 Acetone + 2 H+ + 2 Nitrite  (cytosol)

669. phosphonoacetate hydrolase
   H2O + Phosphonoacetate → Acetate + Phosphate  (cytosol)

670. polyphosphate kinase
   ATP C10H12N5O13P3 + Diphosphate → ADP C10H12N5O10P2 + Inorganic triphosphate  (cytosol)

671. Pyrazinamidase, EC 3.5.1.107
   H2O + Maleamate → Maleate + Ammonium  (cytosol)

672. ATP synthase (four protons for one ATP), EC 3.6.3.14
   ADP C10H12N5O10P2 [cytosol] + 4 H+ [extracellular space] + Phosphate [cytosol] ⇌ ATP C10H12N5O13P3 [cytosol] + H2O [cytosol] + 3 H+ [cytosol]

673. NADH dehydrogenase (demethylmenaquinone-8 & 2.8 protons), EC 1.6.5.3
   2-Demethylmenaquinone 8 [cytosol] + 3.8 H+ [cytosol] + NADH [cytosol] → 2-Demethylmenaquinol 8 [cytosol] + 2.8 H+ [extracellular space] + NAD+ [cytosol]

674. NAD(P) transhydrogenase, EC 1.6.1.1
   2 H+ [extracellular space] + NADH [cytosol] + NADP+ [cytosol] → 2 H+ [cytosol] + NAD+ [cytosol] + NADPH [cytosol]

675. NAD transhydrogenase
   NAD+ + NADPH → NADH + NADP+  (cytosol)

676. exopolyphosphatase
   H2O + polypi → H+ + Phosphate  (cytosol)

677. homoserine kinase, EC 2.7.1.39
   ATP C10H12N5O13P3 + hom-L → ADP C10H12N5O10P2 + H+ + O-Phospho-L-homoserine  (cytosol)

678. threonine synthase, EC 4.2.3.1
   H2O + O-Phospho-L-homoserine → Phosphate + thr-L  (cytosol)

679. L-threonine deaminase, EC 4.3.1.19
   thr-L → 2-Oxobutanoate + Ammonium  (cytosol)

680. Piperidine-6-carboxylate dehydrogenase
   1ppr6p + 2 H2O + NAD+ → 2aadp + H+ + NADH  (cytosol)

681. succinyl-diaminopimelate desuccinylase, EC 3.5.1.18
   H2O + N-Succinyl-LL-2,6-diaminoheptanedioate → 26dap-LL + Succinate  (cytosol)

682. diaminopimelate epimerase, EC 5.1.1.7
   26dap-LL ⇌ Meso-2,6-Diaminoheptanedioate  (cytosol)

683. diaminopimelate decarboxylase, EC 4.1.1.20
   Meso-2,6-Diaminoheptanedioate + H+ → CO2 + lys-L  (cytosol)

684. L-arabinose transport via ABC system, EC 3.6.3.17
   arab-L [extracellular space] + ATP C10H12N5O13P3 [cytosol] + H2O [cytosol] → ADP C10H12N5O10P2 [cytosol] + arab-L [cytosol] + H+ [cytosol] + Phosphate [cytosol]

685. L-arginine transport via ABC system, EC 3.6.3.21
   arg-L [extracellular space] + ATP C10H12N5O13P3 [cytosol] + H2O [cytosol] → ADP C10H12N5O10P2 [cytosol] + arg-L [cytosol] + H+ [cytosol] + Phosphate [cytosol]

686. ATP synthase (four protons for one ATP)
   ADP C10H12N5O10P2 [cytosol] + 4 H+ [extracellular space] + Phosphate [cytosol] → ATP C10H12N5O13P3 [cytosol] + H2O [cytosol] + 3 H+ [cytosol]

687. benzoate transport in/out via proton symport
   Benzoate [extracellular space] + H+ [extracellular space] ⇌ Benzoate [cytosol] + H+ [cytosol]

688. calcium efflux  via ABC system, EC 3.6.3, 3.6.3.8
   ATP C10H12N5O13P3 [cytosol] + Calcium [cytosol] + H2O [cytosol] → ADP C10H12N5O10P2 [cytosol] + Calcium [extracellular space] + H+ [cytosol] + Phosphate [cytosol]

689. cobalt transport in/out via permease (no H+)
   Co2+ [cytosol] ⇌ Co2+ [extracellular space]

690. chromate transport in/out via proton symport
   Chromate [extracellular space] + H+ [extracellular space] ⇌ Chromate [cytosol] + H+ [cytosol]

691. iron (III) transport via ABC system, EC 3.6.3.30
   ATP C10H12N5O13P3 [cytosol] + Iron (Fe3+) [extracellular space] + H2O [cytosol] → ADP C10H12N5O10P2 [cytosol] + Iron (Fe3+) [cytosol] + H+ [cytosol] + Phosphate [cytosol]

692. D-fructose transport via ABC system
   ATP C10H12N5O13P3 [cytosol] + D-Fructose [extracellular space] + H2O [cytosol] → ADP C10H12N5O10P2 [cytosol] + D-Fructose [cytosol] + H+ [cytosol] + Phosphate [cytosol]

693. fructokinase
   ATP C10H12N5O13P3 + D-Fructose → ADP C10H12N5O10P2 + D-Fructose 6-phosphate + H+  (cytosol)

694. L-isoleucine transport via ABC system
   ATP C10H12N5O13P3 [cytosol] + H2O [cytosol] + ile-L [extracellular space] → ADP C10H12N5O10P2 [cytosol] + H+ [cytosol] + ile-L [cytosol] + Phosphate [cytosol]

695. L-leucine transport via ABC system
   ATP C10H12N5O13P3 [cytosol] + H2O [cytosol] + leu-L [extracellular space] → ADP C10H12N5O10P2 [cytosol] + H+ [cytosol] + leu-L [cytosol] + Phosphate [cytosol]

696. manganese transport via ABC system, EC 3.6.3.35
   ATP C10H12N5O13P3 [cytosol] + H2O [cytosol] + Manganese [extracellular space] → ADP C10H12N5O10P2 [cytosol] + H+ [cytosol] + Manganese [cytosol] + Phosphate [cytosol]

697. nitrate transport via ABC system
   ATP C10H12N5O13P3 [cytosol] + H2O [cytosol] + Nitrate [extracellular space] → ADP C10H12N5O10P2 [cytosol] + H+ [cytosol] + Nitrate [cytosol] + Phosphate [cytosol]

698. O2 transport in via diffusion
   O2 [extracellular space] ⇌ O2 [cytosol]

699. phosphate transport in/out via proton symporter
   H+ [extracellular space] + Phosphate [extracellular space] ⇌ H+ [cytosol] + Phosphate [cytosol]

700. inorganic diphosphatase (one proton translocation), EC 3.6.1.1
   H2O [cytosol] + Diphosphate [cytosol] → H+ [extracellular space] + 2 Phosphate [cytosol]

701. D-ribose transport via ABC system, EC 3.6.3.17
   ATP C10H12N5O13P3 [cytosol] + H2O [cytosol] + rib-D [extracellular space] → ADP C10H12N5O10P2 [cytosol] + H+ [cytosol] + Phosphate [cytosol] + rib-D [cytosol]

702. sulfate transport via ABC system, EC 3.6.3.25
   ATP C10H12N5O13P3 [cytosol] + H2O [cytosol] + Sulfate [extracellular space] → ADP C10H12N5O10P2 [cytosol] + H+ [cytosol] + Phosphate [cytosol] + Sulfate [cytosol]

703. sulfate adenylyltransferase, EC 2.7.7.4
   ATP C10H12N5O13P3 + GTP C10H12N5O14P3 + H2O + Sulfate → Adenosine 5'-phosphosulfate + GDP C10H12N5O11P2 + Phosphate + Diphosphate  (cytosol)

704. thiosulfate transport via ABC system, EC 3.6.3.25
   ATP C10H12N5O13P3 [cytosol] + H2O [cytosol] + Thiosulfate [extracellular space] → ADP C10H12N5O10P2 [cytosol] + H+ [cytosol] + Phosphate [cytosol] + Thiosulfate [cytosol]

705. L-valine transport via ABC system
   ATP C10H12N5O13P3 [cytosol] + H2O [cytosol] + val-L [extracellular space] → ADP C10H12N5O10P2 [cytosol] + H+ [cytosol] + Phosphate [cytosol] + val-L [cytosol]

706. L-aspartate transport in via proton symport
   asp-L [extracellular space] + H+ [extracellular space] → asp-L [cytosol] + H+ [cytosol]

707. butanesulfonate transport via ABC system
   ATP C10H12N5O13P3 [cytosol] + Butanesulfonate [extracellular space] + H2O [cytosol] → ADP C10H12N5O10P2 [cytosol] + Butanesulfonate C4H9O3S [cytosol] + H+ [cytosol] + Phosphate [cytosol]

708. FMN-dependent monooxygenase (butanesulfonate), EC 1.14.14.34, 1.14.14.5, 1.14.14.
   Butanesulfonate C4H9O3S + Flavin mononucleotide reduced + O2 → Butanal + FMN + H2O + H+ + Sulfite  (cytosol)

709. CO2 transport out via diffusion
   CO2 [extracellular space] ⇌ CO2 [cytosol]

710. ethanesulfonate transport via ABC system
   ATP C10H12N5O13P3 [cytosol] + Ethanesulfonate [extracellular space] + H2O [cytosol] → ADP C10H12N5O10P2 [cytosol] + Ethanesulfonate C2H5O3S [cytosol] + H+ [cytosol] + Phosphate [cytosol]

711. FMN-dependent monooxygenase (ethanesulfonate)
   Ethanesulfonate C2H5O3S + Flavin mononucleotide reduced + O2 → Acetaldehyde + FMN + H2O + H+ + Sulfite  (cytosol)

712. ethanol transport in/out via diffusion
   Ethanol [extracellular space] ⇌ Ethanol [cytosol]

713. L-glutamine transport via ABC system, EC 3.6.3.21
   ATP C10H12N5O13P3 [cytosol] + gln-L [extracellular space] + H2O [cytosol] → ADP C10H12N5O10P2 [cytosol] + gln-L [cytosol] + H+ [cytosol] + Phosphate [cytosol]

714. sn-Glycerol 3-phosphate transport via ABC system, EC 3.6.3.20
   ATP C10H12N5O13P3 [cytosol] + Glycerol 3-phosphate [extracellular space] + H2O [cytosol] → ADP C10H12N5O10P2 [cytosol] + Glycerol 3-phosphate [cytosol] + H+ [cytosol] + Phosphate [cytosol]

715. H2O transport via diffusion
   H2O [extracellular space] ⇌ H2O [cytosol]

716. hexanesulfonate transport via ABC system
   ATP C10H12N5O13P3 [cytosol] + H2O [cytosol] + Hexanesulfonate [extracellular space] → ADP C10H12N5O10P2 [cytosol] + H+ [cytosol] + Hexanesulfonate C6H13O3S [cytosol] + Phosphate [cytosol]

717. FMN-dependent monooxygenase (hexanesulfonate)
   Flavin mononucleotide reduced + Hexanesulfonate C6H13O3S + O2 → FMN + H2O + H+ + Hexanal C6H12O + Sulfite  (cytosol)

718. Homoserine efflux
   H+ [extracellular space] + hom-L [cytosol] → H+ [cytosol] + hom-L [extracellular space]

719. Isethionate transport via ABC system
   ATP C10H12N5O13P3 [cytosol] + H2O [cytosol] + Isethionate [extracellular space] → ADP C10H12N5O10P2 [cytosol] + H+ [cytosol] + Isethionate C2H5O4S [cytosol] + Phosphate [cytosol]

720. FMN-dependent monooxygenase (isethionate)
   Flavin mononucleotide reduced + Isethionate C2H5O4S + O2 → FMN + Glycolaldehyde + H2O + H+ + Sulfite  (cytosol)

721. L-methionine transport via ABC system
   ATP C10H12N5O13P3 [cytosol] + H2O [cytosol] + met-L [extracellular space] → ADP C10H12N5O10P2 [cytosol] + H+ [cytosol] + met-L [cytosol] + Phosphate [cytosol]

722. D-methionine transport via ABC system
   ATP C10H12N5O13P3 [cytosol] + H2O [cytosol] + met-D [extracellular space] → ADP C10H12N5O10P2 [cytosol] + H+ [cytosol] + met-D [cytosol] + Phosphate [cytosol]

723. molybdate transport via ABC system, EC 3.6.3.29
   ATP C10H12N5O13P3 [cytosol] + H2O [cytosol] + Molybdate [extracellular space] → ADP C10H12N5O10P2 [cytosol] + H+ [cytosol] + Molybdate [cytosol] + Phosphate [cytosol]

724. MOPS transport via ABC system
   ATP C10H12N5O13P3 [cytosol] + H2O [cytosol] + MOPS [extracellular space] → ADP C10H12N5O10P2 [cytosol] + H+ [cytosol] + MOPS C7H14NO4S [cytosol] + Phosphate [cytosol]

725. sodium proton antiporter (H:NA is 2)
   2 H+ [extracellular space] + Sodium [cytosol] → 2 H+ [cytosol] + Sodium [extracellular space]

726. ammonium transport via diffusion
   Ammonium [extracellular space] ⇌ Ammonium [cytosol]

727. phosphate transport via ABC system, EC 3.6.3.27
   ATP C10H12N5O13P3 [cytosol] + H2O [cytosol] + Phosphate [extracellular space] → ADP C10H12N5O10P2 [cytosol] + H+ [cytosol] + 2 Phosphate [cytosol]

728. phosphonate transport via ABC system
   ATP C10H12N5O13P3 [cytosol] + H2O [cytosol] + ppn [extracellular space] → ADP C10H12N5O10P2 [cytosol] + H+ [cytosol] + Phosphate [cytosol] + ppn [cytosol]

729. putrescine transport via ABC system, EC 3.6.3.31
   ATP C10H12N5O13P3 [cytosol] + H2O [cytosol] + Putrescine [extracellular space] → ADP C10H12N5O10P2 [cytosol] + H+ [cytosol] + Phosphate [cytosol] + Putrescine [cytosol]

730. spermidine transport via ABC system, EC 3.6.3.31
   ATP C10H12N5O13P3 [cytosol] + H2O [cytosol] + Spermidine [extracellular space] → ADP C10H12N5O10P2 [cytosol] + H+ [cytosol] + Phosphate [cytosol] + Spermidine [cytosol]

731. sulfoacetate transport via ABC system
   ATP C10H12N5O13P3 [cytosol] + H2O [cytosol] + Sulfoacetate [extracellular space] → ADP C10H12N5O10P2 [cytosol] + H+ [cytosol] + Phosphate [cytosol] + Sulfoacetate C2H2O5S [cytosol]

732. FMN-dependent monooxygenase (sulfoacetate)
   Flavin mononucleotide reduced + O2 + Sulfoacetate C2H2O5S → FMN + Glyoxylate + H2O + H+ + Sulfite  (cytosol)

733. ATP maintenance requirment, EC 3.6.1.15, 3.6.1.3, 3.6.1.5
   ATP C10H12N5O13P3 + H2O → ADP C10H12N5O10P2 + H+ + Phosphate  (cytosol)

734. carbonate dehydratase (HCO3 equilibration reaction), EC 4.2.1.1
   CO2 + H2O ⇌ H+ + Bicarbonate  (cytosol)

735. Cyanate aminohydrolase, EC 4.2.1.104
   Cyanate + 3 H+ + Bicarbonate → 2 CO2 + Ammonium  (cytosol)

736. Selenophosphate synthase, EC 2.7.9.3
   ATP C10H12N5O13P3 + H2O + Selenide → AMP + Phosphate + Selenophosphate  (cytosol)

737. superoxide dismutase
   2 H+ + 2 o2- → Hydrogen peroxide + O2  (cytosol)

738. 3-isopropylmalate dehydratase, EC 4.2.1.33
   3-Carboxy-2-hydroxy-4-methylpentanoate ⇌ 2-Isopropylmaleate + H2O  (cytosol)

739. GTP cyclohydrolase II
   GTP C10H12N5O14P3 + 3 H2O → 2 5 Diamino 6 hydroxy 4 5 phosphoribosylamino pyrimidine + Formate + 2 H+ + Diphosphate  (cytosol)

740. diaminohydroxyphosphoribosylaminopyrimidine deaminase, EC 3.5.4.26
   2 5 Diamino 6 hydroxy 4 5 phosphoribosylamino pyrimidine + H2O + H+ → 5-Amino-6-(5'-phosphoribosylamino)uracil + Ammonium  (cytosol)

741. 5-amino-6-(5-phosphoribosylamino)uracil reductase, EC 1.1.1.193
   5-Amino-6-(5'-phosphoribosylamino)uracil + H+ + NADPH → 5-Amino-6-(5'-phosphoribitylamino)uracil + NADP+  (cytosol)

742. pyrimidine phosphatase, EC 3.1.3.-, 3.1.3.104
   5-Amino-6-(5'-phosphoribitylamino)uracil + H2O → 4-(1-D-Ribitylamino)-5-aminouracil + Phosphate  (cytosol)

743. hydroxymethylpyrimidine kinase (ATP), EC 2.7.1.49
   4-Amino-5-hydroxymethyl-2-methylpyrimidine + ATP C10H12N5O13P3 → 4-Amino-2-methyl-5-phosphomethylpyrimidine + ADP C10H12N5O10P2 + H+  (cytosol)

744. hydroxymethylpyrimidine kinase (GTP)
   4-Amino-5-hydroxymethyl-2-methylpyrimidine + GTP C10H12N5O14P3 → 4-Amino-2-methyl-5-phosphomethylpyrimidine + GDP C10H12N5O11P2 + H+  (cytosol)

745. nicotinamidase, EC 3.5.1.19
   H2O + Nicotinamide → Nicotinate + Ammonium  (cytosol)

746. Hydrolase Class ( RXN R02973), EC 3.5.1.92
   H2O + Pantetheine → Cysteamine + (R)-Pantothenate  (cytosol)

747. cadmium transport out via ABC system, EC 3.6.3.3, 3.6.3.46
   ATP C10H12N5O13P3 [cytosol] + Cadmium [cytosol] + H2O [cytosol] → ADP C10H12N5O10P2 [cytosol] + Cadmium [extracellular space] + H+ [cytosol] + Phosphate [cytosol]

748. cadmium transport in via ABC system, EC 3.6.3.46
   ATP C10H12N5O13P3 [cytosol] + Cadmium [extracellular space] + H2O [cytosol] → ADP C10H12N5O10P2 [cytosol] + Cadmium [cytosol] + H+ [cytosol] + Phosphate [cytosol]

749. cadminum transport out via antiport
   Cadmium [cytosol] + H+ [extracellular space] + Potassium [extracellular space] → Cadmium [extracellular space] + H+ [cytosol] + Potassium [cytosol]

750. potassium transport in/out via proton symport
   H+ [extracellular space] + Potassium [extracellular space] ⇌ H+ [cytosol] + Potassium [cytosol]

751. ammonium transport out via K+ antiport
   Potassium [cytosol] + Ammonium [extracellular space] → Potassium [extracellular space] + Ammonium [cytosol]

752. cobalt transport out via proton antiporter
   Co2+ [cytosol] + H+ [extracellular space] + Potassium [extracellular space] → Co2+ [extracellular space] + H+ [cytosol] + Potassium [cytosol]

753. zinc transport out via antiport
   H+ [extracellular space] + Potassium [extracellular space] + Zinc [cytosol] → H+ [cytosol] + Potassium [cytosol] + Zinc [extracellular space]

754. zinc transport in via ABC system
   ATP C10H12N5O13P3 [cytosol] + H2O [cytosol] + Zinc [extracellular space] → ADP C10H12N5O10P2 [cytosol] + H+ [cytosol] + Phosphate [cytosol] + Zinc [cytosol]

755. Copper transport via ABC system, EC 3.6.3.4
   ATP C10H12N5O13P3 [cytosol] + Copper [extracellular space] + H2O [cytosol] → ADP C10H12N5O10P2 [cytosol] + Copper [cytosol] + H+ [cytosol] + Phosphate [cytosol]

756. Copper export via ATPase, EC 3.6.3, 3.6.3.4
   ATP C10H12N5O13P3 [cytosol] + Copper [cytosol] + H2O [cytosol] → ADP C10H12N5O10P2 [cytosol] + Copper [extracellular space] + H+ [cytosol] + Phosphate [cytosol]

757. magnesium transport via ABC system, EC 3.6.3.2
   ATP C10H12N5O13P3 [cytosol] + H2O [cytosol] + Magnesium [extracellular space] → ADP C10H12N5O10P2 [cytosol] + H+ [cytosol] + Magnesium [cytosol] + Phosphate [cytosol]

758. magnesium transport in/out via permease (no H+)
   Magnesium [cytosol] ⇌ Magnesium [extracellular space]

759. nickel transport via ABC system, EC 3.6.3.24
   ATP C10H12N5O13P3 [cytosol] + H2O [cytosol] + Nickel [extracellular space] → ADP C10H12N5O10P2 [cytosol] + H+ [cytosol] + Nickel [cytosol] + Phosphate [cytosol]

760. nickel transport in/out via permease (no H+)
   Nickel [cytosol] ⇌ Nickel [extracellular space]

Boundary reactions, extracellular space, enters the system: Acetate; Iron (Fe3+); Ammonium; O2; Phosphate; Sulfate.

Boundary reactions, extracellular space, leaves the system: CO2.

Boundary reactions, extracellular space, both ways: H+; Hydrogen; H2O.

Subsystem: [array([], dtype='<U1')]